# Bacterial secretion system - Streptococcus agalactiae 138spar
KEGG pathway sagc03070
Organism: Streptococcus agalactiae 138spar (Prokaryotes > Bacteria > Bacilli > Streptococcus)
Genes are placed on KEGG's reference pathway by orthology. The organism may not use every step.
Class: Environmental Information Processing > Membrane transport

Genes
- secE (DN94_08865): preprotein translocase subunit SecE [K03073]
- DN94_06635: preprotein translocase subunit SecG [K03075]
- DN94_01385: preprotein translocase subunit SecY [K03076]
- DN94_08385: preprotein translocase subunit YajC [K03210]
- DN94_00950: membrane protein [K03217]
- DN94_07175: membrane protein [K03217]
- DN94_06475: preprotein translocase subunit SecA [K03070; EC 7.4.2.8]
- DN94_07545: preprotein translocase subunit SecA [K03070; EC 7.4.2.8]
- DN94_03410: cell division protein FtsY [K03110]
- DN94_04545: signal recognition particle [K03106; EC 3.6.5.4]
